# Metabolic pathways - Stutzerimonas stutzeri CCUG 29243 (part 6 of 8)
KEGG pathway psc01100
Organism: Stutzerimonas stutzeri CCUG 29243 (Prokaryotes > Bacteria > other Gammaproteobacteria > Stutzerimonas)
Genes are placed on KEGG's reference pathway by orthology. The organism may not use every step.

Further reactions
- 4'-Dephosphorylated 1-PEtN-KDO-lipid A <=> H. pylori KDO-lipid A. 4'-Dephosphorylated 1-PEtN-KDO-lipid A + H2O <=> H. pylori KDO-lipid A + (R)-3-(Tetradecanoyloxy)hexadecanoic acid (R12204, EC 3.1.1.-). Catalysed by lipid A 3-O-deacylase: A458_06070, A458_07860.
- N2-Succinyl-L-ornithine <=> N-Succinyl-L-glutamate 5-semialdehyde. N2-Succinyl-L-ornithine + 2-Oxoglutarate <=> N-Succinyl-L-glutamate 5-semialdehyde + L-Glutamate (R04217, EC 2.6.1.81). Catalysed by succinylornithine aminotransferase: argD (A458_09080).
- N-Succinyl-L-glutamate <=> L-Glutamate. N-Succinyl-L-glutamate + H2O <=> L-Glutamate + Succinate (R00411, EC 3.5.1.96). Catalysed by succinylglutamate desuccinylase: A458_09090.
- L-Serine <=> Pyruvate. L-Serine <=> Pyruvate + Ammonia (R00220, EC 4.3.1.17, 4.3.1.19). Catalysed by L-serine dehydratase: A458_03660; threonine dehydratase: A458_19350.
- 8-Amino-7-(carboxyamino)nonanoate <=> Dethiobiotin. 8-Amino-7-(carboxyamino)nonanoate + ATP <=> Dethiobiotin + ADP + Orthophosphate (R12934, EC 6.3.3.3). Catalysed by dethiobiotin synthetase: bioD.
- CDP-4-dehydro-6-deoxy-D-glucose <=> CDP-4-dehydro-3,6-dideoxy-D-glucose. CDP-4-dehydro-3,6-dideoxy-D-glucose + NAD+ + H2O <=> CDP-4-dehydro-6-deoxy-D-glucose + NADH + H+ (R03391, EC 1.17.1.1). Catalysed by CDP-4-dehydro-6-deoxyglucose reductase, E3: A458_18655.
- CDP-4-dehydro-6-deoxy-D-glucose <=> CDP-4-dehydro-3,6-dideoxy-D-glucose. CDP-4-dehydro-3,6-dideoxy-D-glucose + NADP+ + H2O <=> CDP-4-dehydro-6-deoxy-D-glucose + NADPH + H+ (R03392, EC 1.17.1.1). Catalysed by CDP-4-dehydro-6-deoxyglucose reductase, E3: A458_18655.
- L-Histidine <=> Hercynine. L-Histidine + 3 S-Adenosyl-L-methionine + H+ <=> Hercynine + 3 S-Adenosyl-L-homocysteine (R01169, EC 2.1.1.44). Catalysed by L-histidine Nalpha-methyltransferase: A458_07660.
- 1D-myo-Inositol 3-phosphate <=> myo-Inositol. 1D-myo-Inositol 3-phosphate + H2O <=> myo-Inositol + Orthophosphate (R01187, EC 3.1.3.25). Catalysed by myo-inositol-1(or 4)-monophosphatase: A458_05415, A458_08535.
- L-Arginine <=> Agmatine. L-Arginine <=> Agmatine + CO2 (R00566, EC 4.1.1.19). Catalysed by arginine decarboxylase: A458_09535; arginine decarboxylase: A458_16875.
- gamma-L-Glutamylputrescine <=> gamma-Glutamyl-gamma-aminobutyraldehyde. gamma-L-Glutamylputrescine + H2O + Oxygen <=> gamma-Glutamyl-gamma-aminobutyraldehyde + Ammonia + Hydrogen peroxide (R07415, EC 1.4.3.-). Catalysed by gamma-glutamylputrescine oxidase: A458_12615, A458_18990.
- (S)-Malate <=> Pyruvate + CO2. (S)-Malate + NADP+ <=> Pyruvate + CO2 + NADPH + H+ (R00216, EC 1.1.1.40). Catalysed by malate dehydrogenase (oxaloacetate-decarboxylating)(NADP+): A458_18625.
- D-Galactose <=> alpha-D-Galactose (R10619, EC 5.1.3.3). Catalysed by aldose 1-epimerase: A458_02000.
- sn-Glycerol 3-phosphate <=> 1-Acyl-sn-glycerol 3-phosphate. sn-Glycerol 3-phosphate + Acyl-CoA <=> 1-Acyl-sn-glycerol 3-phosphate + CoA (R00851, EC 2.3.1.15). Catalysed by glycerol-3-phosphate O-acyltransferase: A458_08820.
- 1-Acyl-sn-glycerol 3-phosphate <=> Phosphatidate. Phosphatidate + CoA <=> 1-Acyl-sn-glycerol 3-phosphate + Acyl-CoA (R02241, EC 2.3.1.51). Catalysed by 1-acyl-sn-glycerol-3-phosphate acyltransferase: A458_00090.
- (S)-1-Pyrroline-5-carboxylate <=> L-Proline. L-Proline + NAD+ <=> (S)-1-Pyrroline-5-carboxylate + NADH + H+ (R01248, EC 1.5.1.2). Catalysed by pyrroline-5-carboxylate reductase: A458_01465.
- Canthaxanthin <=> Phoenicoxanthin. Canthaxanthin + 2 Reduced ferredoxin + H+ + Oxygen <=> Phoenicoxanthin + 2 Oxidized ferredoxin + H2O (R07568, EC 1.14.15.24). Catalysed by beta-carotene 3-hydroxylase: A458_02110.
- Phoenicoxanthin <=> Astaxanthin. Phoenicoxanthin + 2 Reduced ferredoxin + H+ + Oxygen <=> Astaxanthin + 2 Oxidized ferredoxin + H2O (R07572, EC 1.14.15.24). Catalysed by beta-carotene 3-hydroxylase: A458_02110.
- Prephenate <=> 3-(4-Hydroxyphenyl)pyruvate. Prephenate + NAD+ <=> 3-(4-Hydroxyphenyl)pyruvate + CO2 + NADH + H+ (R01728, EC 1.3.1.12). Catalysed by cyclohexadieny/prephenate dehydrogenase / 3-phosphoshikimate 1-carboxyvinyltransferase: A458_12395.
- 4-Aminobutanoate <=> Succinate semialdehyde. 4-Aminobutanoate + 2-Oxoglutarate <=> Succinate semialdehyde + L-Glutamate (R01648, EC 2.6.1.19). Catalysed by 5-aminovalerate/4-aminobutyrate aminotransferase: A458_18305.
- Succinate semialdehyde <=> Succinate. Succinate semialdehyde + NAD+ + H2O <=> Succinate + NADH + H+ (R00713, EC 1.2.1.16). Catalysed by succinate-semialdehyde dehydrogenase / glutarate-semialdehyde dehydrogenase: A458_18285, A458_20865.
- Succinate semialdehyde <=> Succinate. Succinate semialdehyde + NADP+ + H2O <=> Succinate + NADPH + H+ (R00714, EC 1.2.1.16, 1.2.1.79). Catalysed by succinate-semialdehyde dehydrogenase / glutarate-semialdehyde dehydrogenase: A458_18285, A458_20865.
- Siroheme <=> 12,18-Didecarboxysiroheme. Siroheme <=> 12,18-Didecarboxysiroheme + 2 CO2 (R12000, EC 4.1.1.111). Catalysed by siroheme decarboxylase: A458_03815, A458_03820, A458_03825, A458_03830.
- L-Arogenate <=> L-Phenylalanine. L-Arogenate <=> L-Phenylalanine + H2O + CO2 (R00691, EC 4.2.1.51). Catalysed by chorismate mutase / prephenate dehydratase: A458_12405.
- L-Ornithine <=> Putrescine. L-Ornithine <=> Putrescine + CO2 (R00670, EC 4.1.1.17). Catalysed by ornithine decarboxylase: A458_16790.
- Nitrite <=> Ammonia. Ammonia + 3 NADP+ + 2 H2O <=> Nitrite + 3 NADPH + 3 H+ (R00789, EC 1.7.1.4). Catalysed by nitrite reductase [NAD(P)H] small subunit: A458_12800; nitrite reductase [NAD(P)H] large subunit: A458_12795.
- Thiosulfate <=> Tetrathionate. 2 Thiosulfate + 2 Ferricytochrome c <=> Tetrathionate + 2 Ferrocytochrome c (R00029, EC 1.8.2.2). Catalysed by thiosulfate dehydrogenase: A458_14885.
- Hexadecanoic acid <=> Palmitoyl-CoA. ATP + Hexadecanoic acid + CoA <=> AMP + Palmitoyl-CoA + Diphosphate (R01280, EC 6.2.1.3). Catalysed by long-chain-fatty-acid---CoA ligase: A458_15495, A458_15500, A458_20820.
- D-Ribose 5-phosphate <=> 5-Phospho-alpha-D-ribose 1-diphosphate. ATP + D-Ribose 5-phosphate <=> AMP + 5-Phospho-alpha-D-ribose 1-diphosphate (R01049, EC 2.7.6.1). Catalysed by ribose-phosphate pyrophosphokinase: A458_04730, A458_17505.
- Thiosulfate <=> Sulfate. Thiosulfate + 5 H2O + 8 Ferricytochrome c <=> 2 Sulfate + 8 Ferrocytochrome c + 10 H+ (R10151). Catalysed by sulfur-oxidizing protein SoxY: A458_09445.
- Salicylate <=> 2,5-Dihydroxybenzoate. Salicylate + NADH + Oxygen + H+ <=> 2,5-Dihydroxybenzoate + NAD+ + H2O (R07709, EC 1.14.13.172). Catalysed by naphthalene 1,2-dioxygenase ferredoxin component: A458_06730; naphthalene 1,2-dioxygenase ferredoxin reductase component: A458_06735.
- Salicylate <=> 2,5-Dihydroxybenzoate. Salicylate + NADPH + Oxygen + H+ <=> 2,5-Dihydroxybenzoate + NADP+ + H2O (R07710, EC 1.14.13.172). Catalysed by naphthalene 1,2-dioxygenase ferredoxin component: A458_06730; naphthalene 1,2-dioxygenase ferredoxin reductase component: A458_06735.
- 2-Oxoadipate <=> Glutaryl-CoA. 2-Oxoadipate + CoA + NAD+ <=> Glutaryl-CoA + CO2 + NADH + H+ (R01933, EC 1.2.1.-). Catalysed by dihydrolipoyl dehydrogenase: A458_11460; 2-oxoglutarate dehydrogenase E2 component (dihydrolipoamide succinyltransferase): A458_11465.
- 3-Dehydroshikimate <=> 3,4-Dihydroxybenzoate. 3-Dehydroshikimate <=> 3,4-Dihydroxybenzoate + H2O (R01627, EC 4.2.1.118). Catalysed by 3-dehydroshikimate dehydratase: A458_20270.
- Malonyl-[acyl-carrier protein] + Hexadecanoyl-[acp] <=> 3-Oxostearoyl-[acp]. Hexadecanoyl-[acp] + Malonyl-[acyl-carrier protein] <=> 3-Oxostearoyl-[acp] + Acyl-carrier protein + CO2 (R07762, EC 2.3.1.179, 2.3.1.41). Catalysed by 3-oxoacyl-[acyl-carrier-protein] synthase I: A458_11380; 3-oxoacyl-[acyl-carrier-protein] synthase II: A458_13855.
- 3-Oxostearoyl-[acp] <=> (3R)-3-Hydroxyoctadecanoyl-[acyl-carrier protein]. 3-Oxostearoyl-[acp] + NADPH + H+ <=> (3R)-3-Hydroxyoctadecanoyl-[acyl-carrier protein] + NADP+ (R07763, EC 1.1.1.100). Catalysed by 3-oxoacyl-[acyl-carrier protein] reductase: fabG, A458_10800.
- (3R)-3-Hydroxyoctadecanoyl-[acyl-carrier protein] <=> (2E)-Octadecenoyl-[acp]. (3R)-3-Hydroxyoctadecanoyl-[acyl-carrier protein] <=> (2E)-Octadecenoyl-[acp] + H2O (R07764, EC 2.3.1.-, 4.2.1.-). Catalysed by 3-hydroxyacyl-[acyl-carrier-protein] dehydratase: fabZ.
- (2E)-Octadecenoyl-[acp] <=> Octadecanoyl-[acyl-carrier protein]. (2E)-Octadecenoyl-[acp] + NADH + H+ <=> Octadecanoyl-[acyl-carrier protein] + NAD+ (R07765, EC 1.3.1.9). Catalysed by enoyl-[acyl-carrier protein] reductase I: A458_09475.
- Retinol <=> Retinal. Retinol + NAD+ <=> Retinal + NADH + H+ (R02124, EC 1.1.1.1). Catalysed by S-(hydroxymethyl)glutathione dehydrogenase / alcohol dehydrogenase: A458_08385; alcohol dehydrogenase, propanol-preferring: A458_17405, A458_21270.
- Links beta-Carotene and Zeaxanthin. beta-Carotene + 4 Reduced ferredoxin + 2 H+ + 2 Oxygen <=> Zeaxanthin + 4 Oxidized ferredoxin + 2 H2O (R09747, EC 1.14.15.24). Catalysed by beta-carotene 3-hydroxylase: A458_02110.
- CoA <=> Acyl-carrier protein. CoA + Apo-[acyl-carrier protein] <=> Adenosine 3',5'-bisphosphate + Acyl-carrier protein (R01625, EC 2.7.8.7). Catalysed by enterobactin synthetase component D / holo-[acyl-carrier protein] synthase: A458_13300.
- Acyl-carrier protein <=> Pantetheine 4'-phosphate. Acyl-carrier protein + H2O <=> Pantetheine 4'-phosphate + Apo-[acyl-carrier protein] (R01623, EC 3.1.4.14). Catalysed by acyl carrier protein phosphodiesterase: A458_16055.
- Pantetheine 4'-phosphate <=> Dephospho-CoA. Dephospho-CoA + H2O <=> Pantetheine 4'-phosphate + AMP (R03036, EC 3.6.1.9). Catalysed by nucleoside triphosphate diphosphatase: mazG (A458_09000).
- Acetoacetyl-CoA <=> Acetoacetate. ATP + Acetoacetate + CoA <=> AMP + Diphosphate + Acetoacetyl-CoA (R01357, EC 6.2.1.16). Catalysed by acetoacetyl-CoA synthetase: A458_06605.
- Acetoacetyl-CoA <=> (S)-3-Hydroxybutanoyl-CoA. (S)-3-Hydroxybutanoyl-CoA + NADP+ <=> Acetoacetyl-CoA + NADPH + H+ (R01976, EC 1.1.1.157). Catalysed by 3-hydroxybutyryl-CoA dehydrogenase: A458_19015.
- (S)-3-Hydroxybutanoyl-CoA <=> (R)-3-Hydroxybutanoyl-CoA (R03276, EC 5.1.2.3). Catalysed by 3-hydroxyacyl-CoA dehydrogenase / enoyl-CoA hydratase / 3-hydroxybutyryl-CoA epimerase / enoyl-CoA isomerase: fadB.
- 3-Oxopropanoate <=> beta-Alanine. L-Alanine + 3-Oxopropanoate <=> Pyruvate + beta-Alanine (R00907, EC 2.6.1.18). Catalysed by beta-alanine--pyruvate transaminase: A458_21215.
- Propanoyl-CoA <=> Propanoyl phosphate. Propanoyl-CoA + Orthophosphate <=> Propanoyl phosphate + CoA (R00921, EC 2.3.1.8). Catalysed by phosphate acetyltransferase: A458_16125.
- Propanoyl-CoA <=> 2-Methylacetoacetyl-CoA. Propanoyl-CoA + Acetyl-CoA <=> CoA + 2-Methylacetoacetyl-CoA (R00927, EC 2.3.1.16). Catalysed by acetyl-CoA acyltransferase: fadA, A458_13290.
- 2,5-Dichloro-4-oxohex-2-enedioate <=> 2,5-Dichloro-carboxymethylenebut-2-en-4-olide. 2,5-Dichloro-carboxymethylenebut-2-en-4-olide + H2O <=> 2,5-Dichloro-4-oxohex-2-enedioate (R06835, EC 3.1.1.45). Catalysed by carboxymethylenebutenolidase: A458_15415.
- Fumarate <=> L-Aspartate. L-Aspartate <=> Fumarate + Ammonia (R00490, EC 4.3.1.1). Catalysed by aspartate ammonia-lyase: aspA (A458_20285).
- L-Glutamate <=> L-Glutamine. L-Glutamine + H2O <=> L-Glutamate + Ammonia (R00256, EC 3.5.1.2, 6.3.5.5). Catalysed by glutaminase: A458_20335; carbamoyl-phosphate synthase large subunit: carB; carbamoyl-phosphate synthase small subunit: A458_04075.
- 2-Oxoglutaramate <=> 2-Oxoglutarate. 2-Oxoglutaramate + H2O <=> 2-Oxoglutarate + Ammonia (R00269, EC 3.5.1.3). Catalysed by omega-amidase: A458_05525.
- L-Glutamate <=> D-Glutamate (R00260, EC 5.1.1.3). Catalysed by glutamate racemase: A458_04770.
- 2-Oxoglutarate <=> L-Glutamate. 2 L-Glutamate + NADP+ <=> L-Glutamine + 2-Oxoglutarate + NADPH + H+ (R00114, EC 1.4.1.13). Catalysed by glutamate synthase (NADPH) large chain: gltB; glutamate synthase (NADPH) small chain: gltD.
- L-Glutamate <=> (S)-1-Pyrroline-5-carboxylate. (S)-1-Pyrroline-5-carboxylate + NAD+ + 2 H2O <=> L-Glutamate + NADH + H+ (R00707, EC 1.2.1.88). Catalysed by RHH-type transcriptional regulator, proline utilization regulon repressor / proline dehydrogenase / delta 1-pyrroline-5-carboxylate dehydrogenase: A458_05850.
- 2-Oxoglutarate <=> L-Glutamate. L-Glutamate + NAD+ + H2O <=> 2-Oxoglutarate + Ammonia + NADH + H+ (R00243, EC 1.4.1.2). Catalysed by glutamate dehydrogenase: A458_12720.
- Glyoxylate <=> 2-Hydroxy-3-oxopropanoate. 2 Glyoxylate <=> 2-Hydroxy-3-oxopropanoate + CO2 (R00013, EC 4.1.1.47). Catalysed by tartronate-semialdehyde synthase: A458_05095.
- Glyoxylate <=> Glycolate. Glycolate + NADP+ <=> Glyoxylate + NADPH + H+ (R00465, EC 1.1.1.79). Catalysed by glyoxylate/hydroxypyruvate reductase: A458_08520.
- (4R)-4-Hydroxy-2-oxoglutarate <=> L-erythro-4-Hydroxyglutamate. L-erythro-4-Hydroxyglutamate + 2-Oxoglutarate <=> (4R)-4-Hydroxy-2-oxoglutarate + L-Glutamate (R05052, EC 2.6.1.1). Catalysed by aspartate aminotransferase: A458_03630.
- L-erythro-4-Hydroxyglutamate <=> L-1-Pyrroline-3-hydroxy-5-carboxylate. L-1-Pyrroline-3-hydroxy-5-carboxylate + NAD+ + 2 H2O <=> L-erythro-4-Hydroxyglutamate + NADH + H+ (R04444, EC 1.2.1.88). Catalysed by RHH-type transcriptional regulator, proline utilization regulon repressor / proline dehydrogenase / delta 1-pyrroline-5-carboxylate dehydrogenase: A458_05850.
- L-erythro-4-Hydroxyglutamate <=> L-1-Pyrroline-3-hydroxy-5-carboxylate. L-1-Pyrroline-3-hydroxy-5-carboxylate + NADP+ + 2 H2O <=> L-erythro-4-Hydroxyglutamate + NADPH + H+ (R04445, EC 1.2.1.88). Catalysed by RHH-type transcriptional regulator, proline utilization regulon repressor / proline dehydrogenase / delta 1-pyrroline-5-carboxylate dehydrogenase: A458_05850.
- L-erythro-4-Hydroxyglutamate <=> L-4-Hydroxyglutamate semialdehyde. L-erythro-4-Hydroxyglutamate + NADH + H+ <=> L-4-Hydroxyglutamate semialdehyde + NAD+ + H2O (R05051, EC 1.2.1.88). Catalysed by RHH-type transcriptional regulator, proline utilization regulon repressor / proline dehydrogenase / delta 1-pyrroline-5-carboxylate dehydrogenase: A458_05850.
- Glyoxylate <=> Glycolate. Glycolate + Acceptor <=> Glyoxylate + Reduced acceptor (R00476, EC 1.1.99.14). Catalysed by glycolate dehydrogenase FAD-linked subunit: A458_19225; glycolate dehydrogenase FAD-binding subunit: glcE; glycolate dehydrogenase iron-sulfur subunit: glcF.
- Pyridoxine <=> Pyridoxine phosphate. ATP + Pyridoxine <=> ADP + Pyridoxine phosphate (R01909, EC 2.7.1.35). Catalysed by pyridoxine kinase: pdxK (A458_20205).
- Hydroxypyruvate <=> 2-Hydroxy-3-oxopropanoate (R01394, EC 5.3.1.22). Catalysed by hydroxypyruvate isomerase: A458_05090, A458_15555.
- Glycine <=> L-Threonine. L-Threonine <=> Glycine + Acetaldehyde (R00751, EC 4.1.2.48). Catalysed by threonine aldolase: A458_07295, A458_11830.
- Ammonia <=> Hydroxylamine. Ammonia + NAD+ + H2O <=> Hydroxylamine + NADH + H+ (R00143, EC 1.7.99.1). Catalysed by nitrite reductase (NO-forming) / hydroxylamine reductase: A458_03795.
- Oxaloacetate <=> Pyruvate. Oxaloacetate <=> Pyruvate + CO2 (R00217, EC 4.1.1.112). Catalysed by oxaloacetate decarboxylase: A458_02800.
- Acetate <=> Acetyl adenylate. ATP + Acetate <=> Diphosphate + Acetyl adenylate (R00316, EC 6.2.1.1). Catalysed by acetyl-CoA synthetase: A458_12170.
- Acetyl adenylate <=> Acetyl-CoA. Acetyl adenylate + CoA <=> AMP + Acetyl-CoA (R00236, EC 6.2.1.1). Catalysed by acetyl-CoA synthetase: A458_12170.
- Acetaldehyde <=> Acetate. Acetaldehyde + NAD+ + H2O <=> Acetate + NADH + H+ (R00710, EC 1.2.1.3). Catalysed by alcohol / (R,R)-butanediol / aldehyde dehydrogenase: A458_02495.
- Acetaldehyde <=> Acetate. Acetaldehyde + NADP+ + H2O <=> Acetate + NADPH + H+ (R00711, EC 1.2.1.-). Catalysed by aldehyde dehydrogenase: A458_03050, A458_10395.
- Methylphosphonate <=> alpha-D-Ribose 1-methylphosphonate 5-triphosphate. ATP + Methylphosphonate <=> alpha-D-Ribose 1-methylphosphonate 5-triphosphate + Adenine (R10185, EC 2.7.8.37). Catalysed by alpha-D-ribose 1-methylphosphonate 5-triphosphate synthase subunit PhnL: A458_00490; alpha-D-ribose 1-methylphosphonate 5-triphosphate synthase subunit PhnI: A458_00505; alpha-D-ribose 1-methylphosphonate 5-triphosphate synthase subunit PhnH: phnH (A458_00510); alpha-D-ribose 1-methylphosphonate 5-triphosphate synthase subunit PhnG: A458_00515.
- alpha-D-Ribose 1-methylphosphonate 5-triphosphate <=> alpha-D-Ribose 1-methylphosphonate 5-phosphate. alpha-D-Ribose 1-methylphosphonate 5-triphosphate + H2O <=> alpha-D-Ribose 1-methylphosphonate 5-phosphate + Diphosphate (R10186, EC 3.6.1.63). Catalysed by alpha-D-ribose 1-methylphosphonate 5-triphosphate diphosphatase: A458_00485.
- alpha-D-Ribose 1-methylphosphonate 5-phosphate <=> alpha-D-Ribose 1,2-cyclic phosphate 5-phosphate. alpha-D-Ribose 1-methylphosphonate 5-phosphate + S-Adenosyl-L-methionine + Reduced acceptor <=> alpha-D-Ribose 1,2-cyclic phosphate 5-phosphate + Methane + L-Methionine + 5'-Deoxyadenosine + Acceptor (R10204, EC 4.7.1.1). Catalysed by alpha-D-ribose 1-methylphosphonate 5-phosphate C-P lyase: A458_00500.
- alpha-D-Ribose 1,2-cyclic phosphate 5-phosphate <=> D-Ribose 1,5-bisphosphate. alpha-D-Ribose 1,2-cyclic phosphate 5-phosphate + H2O <=> D-Ribose 1,5-bisphosphate (R10205, EC 3.1.4.55). Catalysed by phosphoribosyl 1,2-cyclic phosphate phosphodiesterase: phnP (A458_00475).
- D-Ribose 1,5-bisphosphate <=> 5-Phospho-alpha-D-ribose 1-diphosphate. D-Ribose 1,5-bisphosphate + ATP <=> 5-Phospho-alpha-D-ribose 1-diphosphate + ADP (R06836, EC 2.7.4.23). Catalysed by ribose 1,5-bisphosphokinase: A458_00480.
- Pyruvate <=> Acetyl-CoA. Pyruvate + CoA + NAD+ <=> Acetyl-CoA + CO2 + NADH + H+ (R00209, EC 1.2.1.104). Catalysed by pyruvate dehydrogenase E1 component: aceE (A458_02200); dihydrolipoyl dehydrogenase: A458_11460; pyruvate dehydrogenase E2 component (dihydrolipoyllysine-residue acetyltransferase): aceF (A458_02195).
- Pyruvate <=> (R)-Lactate. (R)-Lactate + Acceptor <=> Pyruvate + Reduced acceptor (R00297, EC 1.1.99.6). Catalysed by D-lactate dehydrogenase: A458_03995.
- Pyruvate <=> (R)-Lactate. (R)-Lactate + NAD+ <=> Pyruvate + NADH + H+ (R00704, EC 1.1.1.28). Catalysed by D-lactate dehydrogenase: A458_20235.
- L-Cysteate <=> 3-Sulfopyruvate. L-Cysteate + 2-Oxoglutarate <=> 3-Sulfopyruvate + L-Glutamate (R02433, EC 2.6.1.1). Catalysed by aspartate aminotransferase: A458_03630.
- D-Alanine <=> D-Alanyl-D-alanine. ATP + 2 D-Alanine <=> ADP + Orthophosphate + D-Alanyl-D-alanine (R01150, EC 6.3.2.4). Catalysed by D-alanine-D-alanine ligase: ddl (A458_16320).
- Pyruvate <=> Mercaptopyruvate. Mercaptopyruvate + Thioredoxin <=> Hydrogen sulfide + Pyruvate + Thioredoxin disulfide (R03105, EC 2.8.1.2). Catalysed by thiosulfate/3-mercaptopyruvate sulfurtransferase: A458_02515, A458_07265.
- 3-Sulfinylpyruvate <=> 3-Sulfino-L-alanine. 3-Sulfino-L-alanine + 2-Oxoglutarate <=> 3-Sulfinylpyruvate + L-Glutamate (R02619, EC 2.6.1.1). Catalysed by aspartate aminotransferase: A458_03630.
- L-Cysteine + [Enzyme]-cysteine <=> [Enzyme]-S-sulfanylcysteine. [Enzyme]-cysteine + L-Cysteine <=> [Enzyme]-S-sulfanylcysteine + L-Alanine (R07460, EC 2.8.1.7). Catalysed by cysteine desulfurase: A458_05435.
- Sulfoacetaldehyde <=> 2-Hydroxyethanesulfonate. Sulfoacetaldehyde + NADPH + H+ <=> 2-Hydroxyethanesulfonate + NADP+ (R02600, EC 1.1.1.313). Catalysed by sulfoacetaldehyde reductase: A458_00540.
- Mercaptopyruvate <=> L-Cysteine. L-Cysteine + 2-Oxoglutarate <=> Mercaptopyruvate + Glutamate (R00896, EC 2.6.1.1). Catalysed by aspartate aminotransferase: A458_03630.
- Phosphoenolpyruvate <=> Pyruvate. Nucleoside triphosphate + Pyruvate <=> NDP + Phosphoenolpyruvate (R02320, EC 2.7.1.40). Catalysed by pyruvate kinase: A458_05075, A458_16000.
- Oxaloacetate <=> L-Aspartate. L-Aspartate + H2O + Oxygen <=> Oxaloacetate + Ammonia + Hydrogen peroxide (R00357, EC 1.4.3.16). Catalysed by L-aspartate oxidase: A458_05745.
- Oxaloacetate <=> Pyruvate. Oxaloacetate + 2 Sodium cation <=> Pyruvate + CO2 + 2 Sodium cation (R12212, EC 7.2.4.2). Catalysed by oxaloacetate decarboxylase (Na+ extruding) subunit alpha: A458_07330; oxaloacetate decarboxylase (Na+ extruding) subunit gamma: A458_07325; carboxybiotin decarboxylase: A458_07335.
- Glyoxylate <=> Glycolate. Glycolate + NAD+ <=> Glyoxylate + NADH + H+ (R00717, EC 1.1.1.29). Catalysed by glycerate dehydrogenase: A458_16165.
- 2-Oxoglutarate <=> Succinyl-CoA. 2-Oxoglutarate + CoA + NAD+ <=> Succinyl-CoA + CO2 + NADH + H+ (R08549, EC 1.2.1.105). Catalysed by 2-oxoglutarate dehydrogenase E1 component: sucA; dihydrolipoyl dehydrogenase: A458_11460; 2-oxoglutarate dehydrogenase E2 component (dihydrolipoamide succinyltransferase): A458_11465.
- D-Glutamate <=> D-Glutamine. D-Glutamine + H2O <=> D-Glutamate + Ammonia (R01579, EC 3.5.1.2). Catalysed by glutaminase: A458_20335.
- (3S)-Citramalyl-CoA <=> Itaconyl-CoA. (3S)-Citramalyl-CoA <=> Itaconyl-CoA + H2O (R02491, EC 4.2.1.56). Catalysed by itaconyl-CoA hydratase / mesaconyl-C4 CoA hydratase: A458_12240.
- (3S)-Citramalyl-CoA <=> (S)-2-Methylmalate. Succinyl-CoA + (S)-2-Methylmalate <=> Succinate + (3S)-Citramalyl-CoA (R03154, EC 2.8.3.22). Catalysed by itaconate CoA-transferase: A458_12220.
- 5'-Methylthioadenosine <=> 5'-S-Methyl-5'-thioinosine. 5'-Methylthioadenosine + H2O <=> 5'-S-Methyl-5'-thioinosine + Ammonia (R09660, EC 3.5.4.31). Catalysed by 5-methylthioadenosine/S-adenosylhomocysteine deaminase: A458_12310.
- 5'-S-Methyl-5'-thioinosine <=> S-Methyl-5-thio-D-ribose 1-phosphate. 5'-S-Methyl-5'-thioinosine + Orthophosphate <=> Hypoxanthine + S-Methyl-5-thio-D-ribose 1-phosphate (R09668, EC 2.4.2.44). Catalysed by 5'-methylthioinosine phosphorylase: A458_12095.
- 2-Hydroxy-2,4-pentadienoate <=> 2-Hydroxy-6-oxoocta-2,4,7-trienoate. 2-Hydroxy-6-oxoocta-2,4,7-trienoate + H2O <=> 2-Hydroxy-2,4-pentadienoate + Acrylic acid (R05362, EC 3.7.1.9). Catalysed by 2-hydroxymuconate-semialdehyde hydrolase: A458_06525.
- 2-Hydroxy-6-oxoocta-2,4,7-trienoate <=> 3-Vinylcatechol. 3-Vinylcatechol + Oxygen <=> 2-Hydroxy-6-oxoocta-2,4,7-trienoate (R05404, EC 1.13.11.2). Catalysed by catechol 2,3-dioxygenase: A458_06535.
- 2-Methylpropanoyl-CoA <=> 2-Methylprop-2-enoyl-CoA. 2-Methylpropanoyl-CoA + Acceptor <=> 2-Methylprop-2-enoyl-CoA + Reduced acceptor (R02661, EC 1.3.8.1, 1.3.8.7). Catalysed by butyryl-CoA dehydrogenase: A458_11245; acyl-CoA dehydrogenase: A458_03695, A458_09810, A458_12235.
- 2-Methylprop-2-enoyl-CoA <=> (S)-3-Hydroxyisobutyryl-CoA. 2-Methylprop-2-enoyl-CoA + H2O <=> (S)-3-Hydroxyisobutyryl-CoA (R04224, EC 4.2.1.17). Catalysed by enoyl-CoA hydratase: A458_09075, A458_09540, A458_11210; 3-hydroxyacyl-CoA dehydrogenase / enoyl-CoA hydratase / 3-hydroxybutyryl-CoA epimerase / enoyl-CoA isomerase: fadB.
- (S)-3-Hydroxyisobutyrate <=> (S)-Methylmalonate semialdehyde. (S)-3-Hydroxyisobutyrate + NAD+ <=> (S)-Methylmalonate semialdehyde + NADH + H+ (R05066, EC 1.1.1.31). Catalysed by 3-hydroxyisobutyrate dehydrogenase: A458_11215.
- (S)-Methylmalonate semialdehyde <=> Propanoyl-CoA. (S)-Methylmalonate semialdehyde + CoA + NAD+ <=> Propanoyl-CoA + CO2 + NADH + H+ (R00935, EC 1.2.1.27). Catalysed by malonate-semialdehyde dehydrogenase (acetylating) / methylmalonate-semialdehyde dehydrogenase: A458_11205, A458_18920.
- (S)-Methylmalonate semialdehyde <=> L-3-Aminoisobutanoate. L-Alanine + (S)-Methylmalonate semialdehyde <=> Pyruvate + L-3-Aminoisobutanoate (R04187, EC 2.6.1.18). Catalysed by beta-alanine--pyruvate transaminase: A458_21215.
- D-Phenylalanine <=> Phenylpyruvate. D-Phenylalanine + H2O + Quinone <=> Phenylpyruvate + Ammonia + Hydroquinone (R01374, EC 1.4.5.1). Catalysed by D-amino-acid dehydrogenase: A458_00590, A458_09765, A458_18980.
- Phenylpyruvate <=> 2-Hydroxyphenylacetate. Phenylpyruvate + Oxygen <=> 2-Hydroxyphenylacetate + CO2 (R01372, EC 1.13.11.27). Catalysed by 4-hydroxyphenylpyruvate dioxygenase: A458_17460.
- 2-Phenylacetamide <=> Phenylacetic acid. 2-Phenylacetamide + H2O <=> Phenylacetic acid + Ammonia (R02540, EC 3.5.1.4). Catalysed by amidase: amiE (A458_07935).
- L-Phenylalanine <=> 2-Phenylacetamide. L-Phenylalanine + Oxygen <=> 2-Phenylacetamide + CO2 (R00698, EC 1.11.1.21). Catalysed by catalase-peroxidase: A458_08825.
- L-Phenylalanine <=> L-Tyrosine. Tetrahydrobiopterin + L-Phenylalanine + Oxygen <=> Dihydrobiopterin + L-Tyrosine + H2O (R01795, EC 1.14.16.1). Catalysed by phenylalanine-4-hydroxylase: phhA (A458_03640).
- Mandelonitrile <=> Prunasin. Prunasin + H2O <=> Mandelonitrile + D-Glucose (R02558, EC 3.2.1.21). Catalysed by beta-glucosidase: A458_14310.
- Prunasin <=> Amygdalin. Prunasin + D-Glucose <=> Amygdalin + H2O (R02985, EC 3.2.1.21). Catalysed by beta-glucosidase: A458_14310.
- Quercetin <=> Isoquercitrin. Isoquercitrin + H2O <=> Quercetin + beta-D-Glucose (R13065, EC 3.2.1.21). Catalysed by beta-glucosidase: A458_14310.
- 4-Coumaryl alcohol <=> p-Hydroxyphenyl lignin (R04007, EC 1.11.1.21). Catalysed by catalase-peroxidase: A458_08825.
- Coniferyl alcohol <=> Guaiacyl lignin (R02596, EC 1.11.1.21). Catalysed by catalase-peroxidase: A458_08825.
- Sinapyl alcohol <=> Syringyl lignin (R03919, EC 1.11.1.21). Catalysed by catalase-peroxidase: A458_08825.
- Itaconate <=> Itaconyl-CoA. ATP + Itaconate + CoA <=> ADP + Orthophosphate + Itaconyl-CoA (R02404, EC 6.2.1.5). Catalysed by succinyl-CoA synthetase alpha subunit: A458_11450; succinyl-CoA synthetase beta subunit: sucC.
- Itaconate <=> Itaconyl-CoA. Succinyl-CoA + Itaconate <=> Succinate + Itaconyl-CoA (R02407, EC 2.8.3.-). Catalysed by itaconate CoA-transferase: A458_12220.
- GTP <=> GMP. GTP + H2O <=> GMP + Diphosphate (R00426, EC 3.6.1.9). Catalysed by nucleoside triphosphate diphosphatase: mazG.
- GTP <=> Guanosine 3'-diphosphate 5'-triphosphate. ATP + GTP <=> AMP + Guanosine 3'-diphosphate 5'-triphosphate (R00429, EC 2.7.6.5). Catalysed by GTP pyrophosphokinase: A458_08995; GTP diphosphokinase / guanosine-3',5'-bis(diphosphate) 3'-diphosphatase: A458_19100; GTP pyrophosphokinase: A458_08780, A458_18515.
- Guanosine 3'-diphosphate 5'-triphosphate <=> Guanosine 3',5'-bis(diphosphate). Guanosine 3'-diphosphate 5'-triphosphate + H2O <=> Guanosine 3',5'-bis(diphosphate) + Orthophosphate (R03409, EC 3.6.1.11, 3.6.1.40). Catalysed by exopolyphosphatase / guanosine-5'-triphosphate,3'-diphosphate pyrophosphatase: A458_18675.
- Guanosine 3',5'-bis(diphosphate) <=> GDP. Guanosine 3',5'-bis(diphosphate) + H2O <=> GDP + Diphosphate (R00336, EC 3.1.7.2). Catalysed by GTP diphosphokinase / guanosine-3',5'-bis(diphosphate) 3'-diphosphatase: A458_19100.
- GDP <=> GTP. GTP + Pyruvate <=> GDP + Phosphoenolpyruvate (R00430, EC 2.7.1.40). Catalysed by pyruvate kinase: A458_05075, A458_16000.
- GTP <=> 3',5'-Cyclic GMP. GTP <=> 3',5'-Cyclic GMP + Diphosphate (R00434, EC 4.6.1.1). Catalysed by adenylate cyclase: A458_13085; adenylate cyclase, class 1: cyaA (A458_18815).
- Guanine <=> GMP. GMP + Diphosphate <=> Guanine + 5-Phospho-alpha-D-ribose 1-diphosphate (R01229, EC 2.4.2.22, 2.4.2.8). Catalysed by hypoxanthine phosphoribosyltransferase: A458_04795; xanthine phosphoribosyltransferase: A458_18955.
- Xanthine <=> Xanthosine 5'-phosphate. Xanthosine 5'-phosphate + Diphosphate <=> Xanthine + 5-Phospho-alpha-D-ribose 1-diphosphate (R02142, EC 2.4.2.22, 2.4.2.8). Catalysed by hypoxanthine phosphoribosyltransferase: A458_04795; xanthine phosphoribosyltransferase: A458_18955.
- Xanthosine 5'-phosphate <=> Xanthosine. Xanthosine 5'-phosphate + H2O <=> Xanthosine + Orthophosphate (R02719, EC 3.1.3.5). Catalysed by 5'/3'-nucleotidase: surE.
- Xanthosine <=> Xanthine. Xanthosine + Orthophosphate <=> Xanthine + alpha-D-Ribose 1-phosphate (R02297, EC 2.4.2.1). Catalysed by purine/pyrimidine-nucleoside phosphorylase: A458_11510.
- dGTP <=> dGMP. dGTP + H2O <=> dGMP + Diphosphate (R01855, EC 3.6.1.-). Catalysed by XTP/dITP diphosphohydrolase: A458_01435, A458_08465.
- dGTP <=> Deoxyguanosine. dGTP + H2O <=> Deoxyguanosine + Triphosphate (R01856, EC 3.1.5.1). Catalysed by dGTPase: dgt (A458_08510), A458_12675.
- Deoxyguanosine <=> dGMP. dGMP + H2O <=> Deoxyguanosine + Orthophosphate (R01968, EC 3.1.3.5, 3.1.3.89). Catalysed by 5'/3'-nucleotidase: surE; 5'-nucleotidase: A458_06775.
- GTP <=> dGTP. GTP + Formate <=> dGTP + CO2 + H2O (R11633, EC 1.1.98.6). Catalysed by ribonucleoside-triphosphate reductase (formate): A458_14150.
- Dihydrofolate <=> Folate. Dihydrofolate + NAD+ <=> Folate + NADH + H+ (R02235, EC 1.5.1.3). Catalysed by dihydrofolate reductase: A458_01215.
- Folate <=> Tetrahydrofolate. Tetrahydrofolate + 2 NAD+ <=> Folate + 2 NADH + 2 H+ (R00937, EC 1.5.1.3). Catalysed by dihydrofolate reductase: A458_01215.
- Tetrahydrofolate <=> 10-Formyltetrahydrofolate. 10-Formyltetrahydrofolate + H2O <=> Formate + Tetrahydrofolate (R00944, EC 3.5.1.10). Catalysed by formyltetrahydrofolate deformylase: purU (A458_15940).
- Folinic acid <=> 5,10-Methenyltetrahydrofolate. ATP + Folinic acid + H+ <=> ADP + Orthophosphate + 5,10-Methenyltetrahydrofolate (R02301, EC 6.3.3.2). Catalysed by 5-formyltetrahydrofolate cyclo-ligase: A458_00910.
- Tetrahydrofolate <=> 10-Formyltetrahydrofolate. L-Methionyl-tRNA + 10-Formyltetrahydrofolate <=> Tetrahydrofolate + N-Formylmethionyl-tRNA (R03940, EC 2.1.2.9). Catalysed by methionyl-tRNA formyltransferase: fmt (A458_00160).
- Tetrahydrofolate <=> 5,10-Methenyltetrahydrofolate. 5'-Phosphoribosylglycinamide + 5,10-Methenyltetrahydrofolate + H2O <=> 5'-Phosphoribosyl-N-formylglycinamide + Tetrahydrofolate (R04326, EC 2.1.2.2). Catalysed by phosphoribosylglycinamide formyltransferase 1: purN.
- Folate <=> Tetrahydrofolate. Tetrahydrofolate + 2 NADP+ <=> Folate + 2 NADPH + 2 H+ (R00940, EC 1.5.1.3). Catalysed by dihydrofolate reductase: A458_01215.
- Dihydrofolate <=> Folate. Dihydrofolate + NADP+ <=> Folate + NADPH + H+ (R02236, EC 1.5.1.3). Catalysed by dihydrofolate reductase: A458_01215.
- L-Methionine <=> Methanethiol. O-Acetyl-L-homoserine + Methanethiol <=> L-Methionine + Acetate (R00651, EC 2.5.1.49). Catalysed by O-acetylhomoserine (thiol)-lyase: A458_18525.
- Thiosulfate <=> Sulfite. Thiosulfate + Cyanide ion <=> Sulfite + Thiocyanate (R01931, EC 2.8.1.1). Catalysed by thiosulfate/3-mercaptopyruvate sulfurtransferase: A458_02515, A458_07265; thiosulfate sulfurtransferase: glpE (A458_18400); thiosulfate sulfurtransferase: A458_09050.
- P1,P4-Bis(5'-adenosyl)tetraphosphate <=> ADP. P1,P4-Bis(5'-adenosyl)tetraphosphate + H2O <=> 2 ADP (R00125, EC 3.6.1.41). Catalysed by bis(5'-nucleosyl)-tetraphosphatase (symmetrical): apaH (A458_18395).
- AMP <=> Adenine. AMP + H2O <=> Adenine + D-Ribose 5-phosphate (R00182, EC 3.2.2.4). Catalysed by AMP nucleosidase: A458_02760; pyrimidine/purine-5'-nucleotide nucleosidase: A458_20790.
- Adenosine <=> Adenine. Adenosine + Orthophosphate <=> Adenine + alpha-D-Ribose 1-phosphate (R01561, EC 2.4.2.1). Catalysed by purine-nucleoside/S-methyl-5'-thioadenosine phosphorylase / adenosine deaminase: A458_03235; purine/pyrimidine-nucleoside phosphorylase: A458_11510.
- AMP <=> Adenine. AMP + Diphosphate <=> Adenine + 5-Phospho-alpha-D-ribose 1-diphosphate (R00190, EC 2.4.2.7). Catalysed by adenine phosphoribosyltransferase: A458_11695.
- ATP <=> AMP. ATP + H2O <=> AMP + Diphosphate (R00087, EC 3.6.1.9). Catalysed by nucleoside triphosphate diphosphatase: mazG.
- ATP <=> 3',5'-Cyclic AMP. ATP <=> 3',5'-Cyclic AMP + Diphosphate (R00089, EC 4.6.1.1). Catalysed by adenylate cyclase: A458_13085; adenylate cyclase, class 1: cyaA.
- 3',5'-Cyclic AMP <=> AMP. 3',5'-Cyclic AMP + H2O <=> AMP (R00191, EC 3.1.4.53). Catalysed by 3',5'-cyclic-AMP phosphodiesterase: A458_02445.
- dATP <=> dADP. dATP + Pyruvate <=> dADP + Phosphoenolpyruvate (R01138, EC 2.7.1.40). Catalysed by pyruvate kinase: A458_05075, A458_16000.
- dADP <=> dAMP. ATP + dAMP <=> ADP + dADP (R01547, EC 2.7.4.3). Catalysed by adenylate kinase: adk.
